AGORA2 Escherichia coli 99 0678: Sulfur metabolism
Organism: Escherichia coli 99 0678
12 reactions and 21 genes.

1. S-Alkyl-L-cysteine S-oxide alkyl-sulfenate-lyase
   S-Alkyl-L-cysteine S-oxide ⇌ 2-aminoacrylic acid + Alkyl sulfenate  (cytosol)
   Genes: WP_001302355.1 or BD10_RS05770

2. thiol-containing-reductant:hydroperoxide oxidoreductase
   2 Aryl thiol + Hydroperoxide ⇌ H2O + alcohol + Oxidized thiol-containing reductant (R-S-S-R)  (cytosol)
   Genes: WP_000152320.1 or WP_001068682.1

3. S-Methyl-3-phospho-1-thio-D-glycerate phosphohydrolase
   H2O + S-Methyl-3-phospho-1-thio-D-glycerate ⇌ H+ + S-Methyl-1-thio-D-glycerate + phosphate  (cytosol)
   Genes: BD10_RS04315 or WP_000032691.1

4. Sulfoacetaldehyde acetyltransferase, EC 2.3.3.15
   phosphate + Sulfoacetaldehyde → Acetyl phosphate + H+ + Sulfite  (cytosol)
   Genes: WP_001285914.1 or BD10_RS20525

5. sulfite reductase (NADPH2), EC 1.8.1.2
   5 H+ + 3 NADPH + Sulfite → 3 H2O + Hydrogen sulfide + 3 NADP+  (cytosol)
   Genes: 1005422.3.3680_14.peg or 1005422.3.3681_15.peg

6. Thiosulfate thiol sulfurtransferase
   2 Reduced glutathione + thiosulfate(2-) ⇌ Oxidized glutathione + Hydrogen sulfide + Sulfite  (cytosol)
   Genes: WP_000144581.1

7. Thiosulfate Sulfurtransferase, EC 2.8.1.1
   hydrogen cyanide + thiosulfate(2-) ⇌ H+ + Sulfite + thiocyanate  (cytosol)
   Genes: BD10_RS04115

8. Sulfate adenyltransferase, EC 2.7.7.4
   ATP + GTP + H2O + sulfate → 5-adenylyl sulfate(2-) + GDP + phosphate + Diphosphate  (cytosol)
   Genes: BD10_RS07205 and (BD10_RS07200 or WP_000372111.1)

9. Taurine dioxygenase, EC 1.14.11.17
   2-Oxoglutarate + O2 + Taurine → Aminoacetaldehyde + CO2 + H+ + Sulfite + Succinate  (cytosol)
   Genes: BD10_RS20350

10. FMN-dependent monooxygenase taurine
   Reduced FMN + O2 + Taurine → Aminoacetaldehyde + FMN + H2O + H+ + Sulfite  (cytosol)
   Genes: WP_000055981.1 or BD10_RS17500

11. AMP,sulfite:thioredoxin-disulfide oxidoreductase(adenosine-5-phosphosulfate-forming), EC 1.8.4.10
   H2O + Phosphoadenosine phosphosulfate + Reduced thioredoxin → AMP + 2 H+ + phosphate + Sulfite + Oxidized thioredoxin  (cytosol)
   Genes: BD10_RS07150 and unknown gene

12. Thioredoxin reductase (EC 1.8.1.9)
   H+ + NADPH + Oxidized thioredoxin ⇌ NADP+ + Reduced thioredoxin  (cytosol)
   Genes: WP_000537418.1 or BD10_RS17725

Genes: WP_001302355.1, BD10_RS05770, WP_000152320.1, WP_001068682.1, BD10_RS04315, WP_000032691.1, BD10_RS07150, WP_001285914.1, BD10_RS20525, BD10_RS07205, BD10_RS07200, WP_000372111.1, 1005422.3.3680_14.peg, 1005422.3.3681_15.peg, BD10_RS20350, WP_000055981.1, BD10_RS17500, BD10_RS04115, WP_000537418.1, BD10_RS17725, WP_000144581.1